Nucleotide salvage pathway in Latilactobacillus curvatus
Subsystem of Latilactobacillus_curvatus_ELA204092_testmultiplegenomes (TheMEMOLab/SalmonMicrobialGenomeAtlas_SMGA), a genome-scale metabolic model of Latilactobacillus curvatus. It holds 4 reactions and 4 genes.

- Adenine + 5-Phospho-alpha-D-ribose 1-diphosphate -> AMP + Diphosphate in the cytosol. Adenine Phosphoribosyltransferase (EC 2.4.2.7, 2.4.2.8), encoded by Latilactobacillus_curvatus_ELA204092__testmultiplegenomes.RAST.CDS.1235.
- Guanine + 5-Phospho-alpha-D-ribose 1-diphosphate -> GMP + Diphosphate in the cytosol. Guanine Phosphoribosyltransferase (EC 2.4.2.22, 2.4.2.7, 2.4.2.8), encoded by Latilactobacillus_curvatus_ELA204092__testmultiplegenomes.RAST.CDS.1399.
- Hypoxanthine + 5-Phospho-alpha-D-ribose 1-diphosphate -> IMP + Diphosphate in the cytosol. Hypoxanthine Phosphoribosyltransferase (Hypoxanthine) (EC 2.4.2.8), encoded by Latilactobacillus_curvatus_ELA204092__testmultiplegenomes.RAST.CDS.1399.
- 5-Phospho-alpha-D-ribose 1-diphosphate + uracil -> Diphosphate + UMP in the cytosol. uracil phosphoribosyltransferase (EC 2.4.2.9), encoded by Latilactobacillus_curvatus_ELA204092__testmultiplegenomes.RAST.CDS.216 and Latilactobacillus_curvatus_ELA204092__testmultiplegenomes.RAST.CDS.522.

Genes: Latilactobacillus_curvatus_ELA204092__testmultiplegenomes.RAST.CDS.1235, Latilactobacillus_curvatus_ELA204092__testmultiplegenomes.RAST.CDS.1399, Latilactobacillus_curvatus_ELA204092__testmultiplegenomes.RAST.CDS.216, Latilactobacillus_curvatus_ELA204092__testmultiplegenomes.RAST.CDS.522